Glycerolipid metabolism in an organism or community that the file does not name
Subsystem of model_acaldus2 (ruirnunes/MicrobialCommunity), a genome-scale metabolic model of an organism or community that the file does not name. It holds 6 reactions and 8 genes.

1. Phosphoenolpyruvate + Glycerone => Pyruvate + Glycerone phosphate (R01012__cytop), EC 2.7.1.121
   Phosphoenolpyruvate + Glycerone => Pyruvate + Glycerone phosphate  (cytoplasmic)
   Genes: Atc_0227 or Atc_0229

2. ATP + Glycerol => ADP + sn-Glycerol 3-phosphate (R00847__cytop), EC 2.7.1.30
   ATP + Glycerol => ADP + sn-Glycerol 3-phosphate  (cytoplasmic)
   Genes: Atc_2722

3. Acyl phosphate + sn-Glycerol 3-phosphate => 1-Acyl-sn-glycerol 3-phosphate + Orthophosphate (R12241__cytop), EC 2.3.1.275
   Acyl phosphate + sn-Glycerol 3-phosphate => Orthophosphate + 1-Acyl-sn-glycerol 3-phosphate  (cytoplasmic)
   Genes: Atc_2777

4. 1-Acyl-sn-glycerol 3-phosphate + Acyl-CoA => Phosphatidate + CoA (R02241__cytop), EC 2.3.1.51
   Acyl-CoA + 1-Acyl-sn-glycerol 3-phosphate => Phosphatidate + CoA  (cytoplasmic)
   Genes: Atc_1783 or Atc_2793

5. Acyl-[acyl-carrier protein] + Orthophosphate => Acyl phosphate + Acyl-carrier protein (R12240__cytop), EC 2.3.1.274
   Orthophosphate + Acyl-[acyl-carrier protein] => Acyl phosphate + Acyl-carrier protein  (cytoplasmic)
   Genes: Atc_1013

6. UTP + D-Glucose 1-phosphate <=> Diphosphate + UDP-glucose (R00289__cytop), EC 2.7.7.64, 2.7.7.9
   D-Glucose 1-phosphate + UTP <=> Diphosphate + UDP-glucose  (cytoplasmic)
   Genes: Atc_0392